One subsystem of Path2Models BMID000000142445, a genome-scale metabolic model of Candidatus Moranella endobia PCVAL: 1 reaction and 1 gene.
The model assigns no subsystems; reactions are grouped by the KEGG pathway of their KEGG reaction, so a group may be only a fragment of its pathway. Arrows are two-way because the pipeline did not curate directions.

1. alpha-D-Glucose 6-phosphate ketol-isomerase, EC 5.3.1.9
   beta-D-fructofuranose 6-phosphate(2-) <-> alpha-D-glucose 6-phosphate(2-)  (intracellular)
   Genes: MPC_427

Subsystem: Starch and sucrose metabolism